One subsystem of Xylella_fastidiosa_9a5c_SEED_model (yw595/SEED), a genome-scale metabolic model of Xylella fastidiosa 9a5c: 4 reactions and 3 genes.

1. ATP:glycerol 3-phosphotransferase, EC 2.7.1.30
   ATP + Glycerol ⇌ ADP + Glycerol-3-phosphate  (cytosol)
   Genes: peg.2254

2. sn-Glycerol-3-phosphate:(acceptor) 2-oxidoreductase, EC 1.1.99.5
   FAD + Glycerol-3-phosphate ⇌ Glycerone-phosphate + FADH2  (cytosol)
   Genes: peg.2252

3. sn-Glycerol-3-phosphate:NADP+ 2-oxidoreductase, EC 1.1.1.94
   NADP + Glycerol-3-phosphate ⇌ NADPH + H+ + Glycerone-phosphate  (cytosol)
   Genes: peg.1797

4. sn-Glycerol-3-phosphate:NAD+ 2-oxidoreductase, EC 1.1.1.8
   NAD + Glycerol-3-phosphate ⇌ NADH + H+ + Glycerone-phosphate  (cytosol)
   Genes: peg.1797

Genes: peg.2252, peg.2254, peg.1797

Subsystem: Glycerol and Glycerol-3-phosphate Uptake and Utilization